Glycolysis / Gluconeogenesis in Ramlibacter tataouinensis TTB310
Subsystem of KBase model GCF_000215705.1, a genome-scale metabolic model of Ramlibacter tataouinensis TTB310. It holds 17 reactions and 26 genes.
The model file names no subsystems; reactions are grouped by the subsystem or pathway that their identifiers have in BiGG, VMH, KEGG or MetaCyc, so a group may be only a fragment of its pathway.

- NAD + Phosphate + Glyceraldehyde3-phosphate ⇌ NADH + H+ + 1,3-Bisphospho-D-glycerate in the cytosol. D-Glyceraldehyde-3-phosphate:NAD+ oxidoreductase(phosphorylating) (EC 1.2.1.12, 1.2.1.59), encoded by RTA_RS19310.
- ATP + 3-Phosphoglycerate ⇌ ADP + 1,3-Bisphospho-D-glycerate in the cytosol. ATP:3-phospho-D-glycerate 1-phosphotransferase (EC 2.7.2.3), encoded by RTA_RS18860.
- Oxaloacetate + GTP → CO2 + GDP + Phosphoenolpyruvate in the cytosol. GTP:oxaloacetate carboxy-lyase (adding GTP;phosphoenolpyruvate-forming) (EC 4.1.1.32), encoded by RTA_RS00610.
- ATP + Pyruvate ⇌ ADP + Phosphoenolpyruvate + H+ in the cytosol. ATP:pyruvate 2-O-phosphotransferase (EC 2.7.1.40), encoded by RTA_RS18855.
- 2-Phospho-D-glycerate ⇌ H2O + Phosphoenolpyruvate in the cytosol. 2-phospho-D-glycerate hydro-lyase (phosphoenolpyruvate-forming) (EC 4.2.1.11), encoded by RTA_RS13205.
- NAD + L-Lactate ⇌ NADH + Pyruvate + H+ in the cytosol. (S)-Lactate:NAD+ oxidoreductase (EC 1.1.1.27), encoded by RTA_RS12405 and RTA_RS13875 and RTA_RS14770.
- Pyruvate + TPP + H+ → CO2 + 2-Hydroxyethyl-ThPP in the cytosol. pyruvate:thiamin diphosphate acetaldehydetransferase (decarboxylating) (EC 1.2.4.1, 2.2.1.6, 4.1.1.1), encoded by (RTA_RS11760 and RTA_RS11755) or (RTA_RS09575 and RTA_RS02610) or (RTA_RS15100 and RTA_RS15095).
- Lipoamide + 2-Hydroxyethyl-ThPP ⇌ TPP + S-Acetyldihydrolipoamide in the cytosol. 2-(alpha-Hydroxyethyl)thiamine diphosphate:lipoamide (EC 1.2.4.1), encoded by (RTA_RS09575 and RTA_RS02610) or (RTA_RS15100 and RTA_RS15095).
- Acetyl-CoA + Dihydrolipoamide ⇌ CoA + S-Acetyldihydrolipoamide in the cytosol. acetyl-CoA:enzyme N6-(dihydrolipoyl)lysine S-acetyltransferase (EC 2.3.1.12), encoded by RTA_RS09580.
- Glyceraldehyde3-phosphate ⇌ Glycerone-phosphate in the cytosol. D-glyceraldehyde-3-phosphate aldose-ketose-isomerase (EC 5.3.1.1), encoded by RTA_RS13535.
- 2-Phospho-D-glycerate ⇌ 3-Phosphoglycerate in the cytosol. 2-Phospho-D-glycerate 2,3-phosphomutase (EC 5.4.2.1, 5.4.2.11, 5.4.2.12), encoded by RTA_RS15740.
- NAD + Ethanol ⇌ NADH + H+ + Acetaldehyde in the cytosol. Ethanol:NAD+ oxidoreductase (EC 1.1.1.1, 1.1.1.71), encoded by RTA_RS19220 and RTA_RS10205 and RTA_RS12225 and RTA_RS01235.
- H2O + NAD + Acetaldehyde → NADH + Acetate + 2 H+ in the cytosol. Acetaldehyde:NAD+ oxidoreductase (EC 1.2.1.3, 1.2.1.5), encoded by RTA_RS19210 and RTA_RS11825.
- ATP + CoA + Acetate ⇌ PPi + AMP + Acetyl-CoA + H+ in the cytosol. Acetate:CoA ligase (AMP-forming) (EC 6.2.1.1), encoded by RTA_RS05340 and RTA_RS08185.
- D-glucose-6-phosphate ⇌ beta-D-Glucose 6-phosphate in the cytosol. alpha-D-Glucose 6-phosphate ketol-isomerase (EC 5.1.3.15, 5.3.1.9), encoded by RTA_RS17980.
- beta-D-Glucose 6-phosphate ⇌ D-fructose-6-phosphate in the cytosol. beta-D-Glucose 6-phosphate ketol-isomerase (EC 5.3.1.9), encoded by RTA_RS17980.
- D-glucose-6-phosphate → Glucose-1-phosphate in the cytosol. alpha-D-Glucose 1-phosphate 1,6-phosphomutase (EC 5.4.2.2, 5.4.2.5), no gene assigned.

Genes: RTA_RS09575, RTA_RS02610, RTA_RS15100, RTA_RS15095, RTA_RS18855, RTA_RS19310, RTA_RS19210, RTA_RS11825, RTA_RS00610, RTA_RS17980, RTA_RS12405, RTA_RS13875, RTA_RS14770, RTA_RS13535, RTA_RS09580, RTA_RS18860, RTA_RS15740, RTA_RS19220, RTA_RS10205, RTA_RS12225, RTA_RS01235, RTA_RS11760, RTA_RS11755, RTA_RS13205, RTA_RS05340, RTA_RS08185